1648923.37 (emmamglass/ProbioticsAndWomensHealth): Glucosinolate biosynthesis
Organism: Bacillus paralicheniformis
6 reactions and 1 gene.
The model file names no subsystems; reactions are grouped by the subsystem or pathway that their identifiers have in BiGG, VMH, KEGG or MetaCyc, so a group may be only a fragment of its pathway.
The model names genes by KEGG entries, such as blh:BaLi_c30530. These are probably homologs, not this organism's own genes.

1. 2-(2'-methylthio)ethylmalate hydroxymutase, EC 5.4.4.-
   2-(2'-Methylthio)ethylmalate ⇌ 3-(2'-Methylthio)ethylmalate  (cytosol)
   Genes: blh:BaLi_c30530

2. 2-(3'-methylthio)heptylmalate hydroxymutase, EC 5.4.4.-
   2-(7'-Methylthio)heptylmalate ⇌ 3-(7'-Methylthio)heptylmalate  (cytosol)
   Genes: blh:BaLi_c30530

3. 2-(3'-methylthio)butylmalate hydroxymutase, EC 5.4.4.-
   2-(4'-Methylthio)butylmalate ⇌ 3-(4'-Methylthio)butylmalate  (cytosol)
   Genes: blh:BaLi_c30530

4. 2-(3'-methylthio)pentylmalate hydroxymutase, EC 5.4.4.-
   2-(5'-Methylthio)pentylmalate ⇌ 3-(5'-Methylthio)pentylmalate  (cytosol)
   Genes: blh:BaLi_c30530

5. 2-(3'-methylthio)hexylmalate hydroxymutase, EC 5.4.4.-
   2-(6'-Methylthio)hexylmalate ⇌ 3-(6'-Methylthio)hexylmalate  (cytosol)
   Genes: blh:BaLi_c30530

6. 2-(3'-methylthio)propylmalate hydroxymutase, EC 5.4.4.-
   2-(3'-Methylthio)propylmalate ⇌ 3-(3'-Methylthio)propylmalate  (cytosol)
   Genes: blh:BaLi_c30530